iJNP4SB_ME (SBGlab/PET2PHA), a genome-scale metabolic model of Pseudomonas putida KT2440: subsystems with one or two reactions

1. R R butanediol dehydrogenase, EC 1.1.1.4
   NAD+ + R R 2 3 Butanediol <=> H + Nicotinamide adenine dinucleotide reduced + R Acetoin  (cytosol)
   Genes: PP_0552
2. acetoin dehydrogenase
   Coenzyme_A + NAD+ + R Acetoin => H + Nicotinamide adenine dinucleotide reduced + Acetyl_CoA + Acetaldehyde  (cytosol)
   Genes: PP_0555 and PP_0554 and PP_0553 and PP_0556
Subsystem: Alternate Carbon Butanediol Metabolism

1. D fructose transport via PEPPyr PTS periplasm
   Phosphoenolpyruvate [cytosol] + D_Fructose [periplasm] => Pyruvate [cytosol] + D Fructose 1 phosphate [cytosol]
   Genes: PP_0795 and PP_0793
2. fructose 1 phosphate kinase, EC 2.7.1.56
   ATP + D Fructose 1 phosphate => ADP + H + D Fructose 1 6 bisphosphate  (cytosol)
   Genes: PP_0794
Subsystem: Alternate Carbon Fructose Metabolism